One subsystem of Path2Models BMID000000141316, a genome-scale metabolic model of Vibrio vulnificus (strain YJ016): 42 reactions and 98 genes.
The model assigns no subsystems; reactions are grouped by the KEGG pathway of their KEGG reaction, so a group may be only a fragment of its pathway. Arrows are two-way because the pipeline did not curate directions.

reaction | equation | compartment | EC | gene rule | PMID
Acetyl-CoA:acetyl-CoA C-acetyltransferase | CoA + acetoacetyl-CoA(4-) <-> 2 acetyl-CoA(4-) | intracellular | 2.3.1.16, 2.3.1.9 | VVA1043 or VVA1210 | -
acetyl-CoA:enzyme N6-(dihydrolipoyl)lysine S-acetyltransferase | dihydrolipoylprotein + acetyl-CoA(4-) <-> CoA + [Dihydrolipoyllysine-residue acetyltransferase] S-acetyldihydrolipoyllysine | intracellular | 2.3.1.12 | VV2772 or VVA1023 or VV2771 or VV2773 or VVA1021 or VVA1022 | -
R03270 | H(+) + [Dihydrolipoyllysine-residue acetyltransferase] S-acetyldihydrolipoyllysine + Thiamine diphosphate <-> 2-Hydroxyethyl-ThPP + Enzyme N6-(lipoyl)lysine | intracellular | 1.2.4.1 | VV2773 or VVA1021 or VVA1022 or VV2771 or VV2772 or VVA1023 | -
pyruvate:thiamin diphosphate acetaldehydetransferase (decarboxylating) | H(+) + H(+) + pyruvate + Thiamine diphosphate <-> CO(2) + 2-Hydroxyethyl-ThPP | intracellular | 1.2.4.1, 2.2.1.6, 4.1.1.1 | VV2773 or VVA1021 or VVA1022 or VV0495 or VV0496 or VV3240 or VV3241 or VV2771 or VV2772 or VVA1023 or MetaCyc_GJ9W_4417_MONOMER or MetaCyc_GJ9W_4418_MONOMER or MetaCyc_GJ9W_2834_MONOMER | -
ATP:oxaloacetate carboxy-lyase (transphosphorylating;phosphoenolpyruvate-forming) | CO(2) + ADP + phosphoenolpyruvate <-> ATP + oxaloacetate | intracellular | 4.1.1.49 | VV0207 or VV3004 or MetaCyc_GJ9W_225_MONOMER | -
(S)-malate:NAD+ oxidoreductase | H(+) + NADH(2-) + oxaloacetate <-> NAD(+) + (S)-malate | intracellular | 1.1.1.299, 1.1.1.37, 1.1.1.38 | VV0467 or MetaCyc_GJ9W_485_MONOMER | -
(S)-malate hydro-lyase (fumarate-forming) | H2O + fumarate(2-) <-> (S)-malate | intracellular | 4.2.1.2 | VV2079 or MetaCyc_GJ9W_2136_MONOMER | -
(S)-malate:NAD+ oxidoreductase (decarboxylating) | NAD(+) + (S)-malate <-> NADH(2-) + CO(2) + pyruvate | intracellular | 1.1.1.38, 1.1.1.39, 1.1.1.40, 4.1.1.3 | VV1464 or VV2242 or VV3010 or MetaCyc_GJ9W_3108_MONOMER | -
phosphate:oxaloacetate carboxy-lyase (adding phosphate;phosphoenolpyruvate-forming) | H(+) + oxaloacetate + phosphate <-> CO(2) + H2O + phosphoenolpyruvate | intracellular | 4.1.1.31 | VV3004 or VV0207 | -
oxaloacetate carboxy-lyase (pyruvate-forming) | H(+) + oxaloacetate <-> CO(2) + pyruvate | intracellular | 1.1.1.38, 1.1.1.40, 4.1.1.-, 4.1.1.3 | VV2798 or VV2799 or VV2800 or MetaCyc_GJ9W_2859_MONOMER or MetaCyc_GJ9W_2861_MONOMER or MetaCyc_GJ9W_2860_MONOMER | -
(S)-Malate:NADP+ oxidoreductase(oxaloacetate-decarboxylating) | CO(2) + pyruvate + NADPH <-> NADP(+) + (S)-malate | intracellular | 1.1.1.38, 1.1.1.39, 1.1.1.40, 4.1.1.3 | VV3010 or MetaCyc_GJ9W_1519_MONOMER or MetaCyc_GJ9W_2299_MONOMER or MetaCyc_GJ9W_3108_MONOMER | -
acetyl-CoA:glyoxylate C-acetyltransferase (thioester-hydrolysing, carboxymethyl-forming) | H2O + acetyl-CoA(4-) + glyoxylate <-> H(+) + CoA + (S)-malate | intracellular | 2.3.3.9, 4.1.3.2 | VV0741 or VVA0459 or MetaCyc_GJ9W_3853_MONOMER or MetaCyc_GJ9W_769_MONOMER | -
(S)-Lactate:oxaloacetate oxidoreductase | pyruvate + (S)-malate <-> (S)-lactate + oxaloacetate | intracellular | 1.1.99.7 | VVA0276 | -
(S)-Lactate:NAD+ oxidoreductase | H(+) + NADH(2-) + pyruvate <-> (S)-lactate + NAD(+) | intracellular | 1.1.1.27 | VVA0276 or MetaCyc_GJ9W_3669_MONOMER | -
(S)-Lactate:ferricytochrome-c 2-oxidoreductase | 2 H(+) + pyruvate + 2 ferrocytochrome c <-> (S)-lactate + 2 ferricytochrome c | intracellular | 1.1.2.3 | VVA0276 | -
(S)-lactaldehyde:NAD+ oxidoreductase | H2O + (S)-lactaldehyde + NAD(+) <-> 2 H(+) + NADH(2-) + (S)-lactate | intracellular | 1.2.1.-, 1.2.1.21, 1.2.1.22 | - | -
Acetaldehyde:NAD+ oxidoreductase | H2O + acetaldehyde + NAD(+) <-> 2 H(+) + NADH(2-) + acetate | intracellular | 1.17.1.4, 1.2.1.18, 1.2.1.19, 1.2.1.21, 1.2.1.22, 1.2.1.24, 1.2.1.28, 1.2.1.3, 1.2.1.31, 1.2.1.32, 1.2.1.36, 1.2.1.39, 1.2.1.41, 1.2.1.46, 1.2.1.47, 1.2.1.48, 1.2.1.5, 1.2.1.69, 1.2.1.8, 1.5.1.12 | VVA1341 or MetaCyc_GJ9W_3901_MONOMER | -
ATP:acetate phosphotransferase | acetyl phosphate(2-) + ADP <-> acetate + ATP | intracellular | 2.7.2.1, 2.7.2.15 | VV2133 or VVA0658 or MetaCyc_GJ9W_4054_MONOMER or MetaCyc_GJ9W_2190_MONOMER | -
ATP:acetate adenylyltransferase | H(+) + acetate + ATP <-> diphosphate(3-) + acetyl AMP | intracellular | 6.2.1.1 | VV3133 | -
acetyl adenylate:CoA acetyltransferase | H(+) + AMP + acetyl-CoA(4-) <-> CoA + acetyl AMP | intracellular | 6.2.1.1 | VV3133 | -
diphosphate:acetate phosphotransferase | acetyl phosphate(2-) + phosphate <-> diphosphate(3-) + acetate | intracellular | 2.7.2.12 | VV2133 or VVA0658 | -
Acetaldehyde:NADP+ oxidoreductase | H2O + NADP(+) + acetaldehyde <-> 2 H(+) + acetate + NADPH | intracellular | 1.2.1.3, 1.2.1.4, 1.2.1.5 | VVA1341 | -
Acetyl phosphate phosphohydrolase | H2O + acetyl phosphate(2-) <-> H(+) + acetate + phosphate | intracellular | 3.6.1.7 | VV1550 | -
Acetate:CoA ligase (ADP-forming) | CoA + acetate + ATP <-> acetyl-CoA(4-) + ADP + phosphate | intracellular | 6.2.1.13 | VV3133 | -
acetyl-CoA:3-methyl-2-oxobutanoate C-acetyltransferase (thioester-hydrolysing, carboxymethyl-forming) | H2O + acetyl-CoA(4-) + 3-methyl-2-oxobutanoate <-> H(+) + CoA + (2S)-2-isopropylmalate(2-) | intracellular | 2.3.3.13, 4.1.3.12 | VV0487 or MetaCyc_GJ9W_505_MONOMER | -
acetaldehyde:NAD+ oxidoreductase (CoA-acetylating) | H(+) + NADH(2-) + acetyl-CoA(4-) <-> CoA + acetaldehyde + NAD(+) | intracellular | 1.2.1.10 | VV1175 or MetaCyc_GJ9W_1225_MONOMER | -
enzyme N6-(dihydrolipoyl)lysine:NAD+ oxidoreductase | H(+) + NADH(2-) + Enzyme N6-(lipoyl)lysine <-> dihydrolipoylprotein + NAD(+) | intracellular | 1.8.1.4 | VV2771 or VV1032 or VV1033 or VV2772 or VV2773 or VVA1021 or VVA1022 or VVA1023 | -
(R)-Lactate:NAD+ oxidoreductase | H(+) + NADH(2-) + pyruvate <-> (R)-lactate + NAD(+) | intracellular | 1.1.1.28 | VV2174 or MetaCyc_GJ9W_2231_MONOMER or MetaCyc_GJ9W_3015_MONOMER | -
(R)-S-Lactoylglutathione hydrolase | H(+) + (R)-lactate + glutathione <-> (R)-S-lactoylglutathionate(1-) + H2O | intracellular | 3.1.2.6 | VV0153 or VV2532 or MetaCyc_GJ9W_164_MONOMER or MetaCyc_GJ9W_2591_MONOMER | -
(R)-S-Lactoylglutathione methylglyoxal-lyase (isomerizing) | methylglyoxal + glutathione <-> (R)-S-lactoylglutathionate(1-) | intracellular | 4.4.1.5 | VV0155 or VV1185 or VV2400 or MetaCyc_GJ9W_3690_MONOMER or MetaCyc_GJ9W_4554_MONOMER or MetaCyc_GJ9W_166_MONOMER or MetaCyc_GJ9W_1235_MONOMER or MetaCyc_GJ9W_1994_MONOMER or MetaCyc_GJ9W_2109_MONOMER or MetaCyc_GJ9W_2459_MONOMER | -
acetyl-CoA:phosphate acetyltransferase | CoA + acetyl phosphate(2-) <-> acetyl-CoA(4-) + phosphate | intracellular | 2.3.1.8 | VV2134 or MetaCyc_GJ9W_2191_MONOMER | -
Acetyl-CoA:formate C-acetyltransferase | CoA + pyruvate <-> acetyl-CoA(4-) + formate | intracellular | 1.97.1.4, 2.3.1.54 | VV2342 or VV2771 or VV2772 or VV2773 or VVA1021 or VVA1022 or VVA1023 or MetaCyc_GJ9W_2400_MONOMER | -
Acetyl-CoA:carbon-dioxide ligase (ADP-forming) | H(+) + malonyl-CoA(5-) + ADP + phosphate <-> acetyl-CoA(4-) + ATP + bicarbonate | intracellular | 6.4.1.2 | VV2424 or VV2540 or VV3135 or VV3136 or VVA1674 | -
Pyruvate:carbon-dioxide ligase (ADP-forming) | pyruvate + ATP + bicarbonate <-> H(+) + oxaloacetate + ADP + phosphate | intracellular | 6.4.1.1 | VV2798 or VV2799 or VV2800 or MetaCyc_GJ9W_3245_MONOMER | -
GTP:oxaloacetate carboxy-lyase (adding GTP;phosphoenolpyruvate-forming) | H(+) + oxaloacetate + GTP <-> CO(2) + GDP(2-) + phosphoenolpyruvate | intracellular | 4.1.1.32 | VV0207 or VV3004 | -
pyruvate:ferredoxin 2-oxidoreductase (CoA-acetylating) | H(+) + CO(2) + reduced ferredoxin + acetyl-CoA(4-) <-> CoA + oxidized ferredoxin + pyruvate | intracellular | 1.2.7.-, 1.2.7.1 | VV2342 or VV2771 or VV2772 or VV2773 or VVA1021 or VVA1022 or VVA1023 | -
ATP:pyruvate 2-O-phosphotransferase | pyruvate + ATP <-> H(+) + ADP + phosphoenolpyruvate | intracellular | 2.7.1.40 | VV0500 or VV1289 or VVA0713 or VV0763 or VVA0514 or MetaCyc_GJ9W_1344_MONOMER or MetaCyc_GJ9W_4109_MONOMER or MetaCyc_GJ9W_518_MONOMER | -
ATP:pyruvate,water phosphotransferase | H2O + pyruvate + ATP <-> 2 H(+) + AMP + phosphoenolpyruvate + phosphate | intracellular | 2.7.9.2 | VVA0514 or VV0500 or VV1289 or VVA0713 or MetaCyc_GJ9W_3908_MONOMER | -
NTP:pyruvate O2-phosphotransferase | pyruvate + ribonucleoside triphosphate <-> ribonucleoside diphosphate + phosphoenolpyruvate | intracellular | 2.7.1.40 | VV0500 or VV1289 or VVA0713 or VVA0514 | -
ITP:oxaloacetate carboxy-lyase (adding ITP; phosphoenolpyruvate-forming) | H(+) + CO(2) + phosphoenolpyruvate + IDP <-> ITP(3-) + oxaloacetate | intracellular | 4.1.1.32, 4.1.1.49 | VV0207 or VV3004 | -
(S)-malate:NADP+ oxidoreductase | H(+) + oxaloacetate + NADPH <-> NADP(+) + (S)-malate | intracellular | 1.1.1.299, 1.1.1.82 | VV0467 or MetaCyc_GJ9W_1519_MONOMER or MetaCyc_GJ9W_2299_MONOMER | -
Succinate:ubiquinone oxidoreductase | succinate(2-) + Ubiquinone <-> Ubiquinol + fumarate(2-) | intracellular | 1.3.5.1 | VV1028 or VV1029 or VV1030 or VV1031 or VV3097 or VV3098 or VV3099 or VV3100 | -

Genes: VVA1341, MetaCyc_GJ9W_3901_MONOMER, VV2773, VVA1021, VVA1022, VV0495, VV0496, VV3240, VV3241, VV2771, VV2772, VVA1023, MetaCyc_GJ9W_4417_MONOMER, MetaCyc_GJ9W_4418_MONOMER, MetaCyc_GJ9W_2834_MONOMER, VVA0276, MetaCyc_GJ9W_3669_MONOMER, VV0500, VV1289, VVA0713, VV0763, VVA0514, MetaCyc_GJ9W_1344_MONOMER, MetaCyc_GJ9W_4109_MONOMER, MetaCyc_GJ9W_518_MONOMER, VV1032, VV1033, VV0207, VV3004, MetaCyc_GJ9W_225_MONOMER, VV2079, MetaCyc_GJ9W_2136_MONOMER, VV0467, MetaCyc_GJ9W_485_MONOMER, VVA1043, VVA1210, VV0487, MetaCyc_GJ9W_505_MONOMER, VV1175, MetaCyc_GJ9W_1225_MONOMER, VV2134, MetaCyc_GJ9W_2191_MONOMER, VV2133, VVA0658, MetaCyc_GJ9W_4054_MONOMER, MetaCyc_GJ9W_2190_MONOMER, MetaCyc_GJ9W_3908_MONOMER, VV0155, VV1185, VV2400, MetaCyc_GJ9W_3690_MONOMER, MetaCyc_GJ9W_4554_MONOMER, MetaCyc_GJ9W_166_MONOMER, MetaCyc_GJ9W_1235_MONOMER, MetaCyc_GJ9W_1994_MONOMER, MetaCyc_GJ9W_2109_MONOMER, MetaCyc_GJ9W_2459_MONOMER, VV2174, MetaCyc_GJ9W_2231_MONOMER, MetaCyc_GJ9W_3015_MONOMER, VV0153, VV2532, MetaCyc_GJ9W_164_MONOMER, MetaCyc_GJ9W_2591_MONOMER, VV2798, VV2799, VV2800, MetaCyc_GJ9W_2859_MONOMER, MetaCyc_GJ9W_2861_MONOMER, MetaCyc_GJ9W_2860_MONOMER, VV1464, VV2242, VV3010, MetaCyc_GJ9W_3108_MONOMER, VV2342, MetaCyc_GJ9W_2400_MONOMER, MetaCyc_GJ9W_1519_MONOMER, MetaCyc_GJ9W_2299_MONOMER, VV0741, VVA0459, MetaCyc_GJ9W_3853_MONOMER, MetaCyc_GJ9W_769_MONOMER, VV3133, VV2424, VV2540, VV3135, VV3136, VVA1674, VV1550, MetaCyc_GJ9W_3245_MONOMER, VV1028, VV1029, VV1030, VV1031, VV3097, VV3098, VV3099, VV3100

Subsystem: Pyruvate metabolism